AGORA2 Salmonella enterica subsp enterica serovar Montevideo str 42N: Arginine and proline metabolism
Organism: Salmonella enterica subsp enterica serovar Montevideo str 42N
46 reactions and 69 genes.

reaction | equation | compartment | EC | gene rule | PMID
1-Pyrroline-4-hydroxy-2-carboxylate aminohydrolase (decyclizing) | 1-Pyrroline-4-hydroxy-2-carboxylate + H2O + H+ ⇌ 2,5-Dioxopentanoate + Ammonium | cytosol | 3.5.4.22 | SEEM42N_RS25420 | -
5-deoxyadenosine nuclosidase | 5-Deoxyadenosine + H2O → 5-deoxyribose + Adenine | cytosol | - | - | -
acetylornithine transaminase | N(2)-acetyl-L-ornithine + 2-Oxoglutarate ⇌ 2-acetamido-5-oxopentanoate + L-glutamate | cytosol | 2.6.1.11 | 763921.3.2327_7.peg | -
glutamate 5-kinase | ATP + L-glutamate → ADP + L-Glutamate 5-phosphate | cytosol | 2.7.2.11 | 763921.3.1331.peg | -
Glutamate-5-semialdehyde dehydrogenase, reversible | L-Glutamate 5-phosphate + H+ + NADPH ⇌ L-Glutamate 5-semialdehyde + NADP+ + phosphate | cytosol | 1.2.1.41 | 763921.3.1330.peg | -
ornithine transacetylase | N(2)-acetyl-L-ornithine + L-glutamate ⇌ N-acetyl-L-glutamate(2-) + Ornithine | cytosol | 2.3.1.35 | 763921.3.2326_17.peg | -
acetylglutamate kinase | N-acetyl-L-glutamate(2-) + ATP → N-acetyl-L-gamma-glutamyl phosphate(3-) + ADP | cytosol | 2.7.2.8 | (SEEM42N_RS35110 or WP_001068659.1) or (WP_001068659.1 or SEEM42N_RS35110) | -
L-Arginine:glycine amidinotransferase | 4-Aminobutanoate + L-arginine ⇌ 4-Guanidinobutanoate + Ornithine | cytosol | - | WP_000130179.1 or SEEM42N_RS35080 or SEEM42N_RS28610 or SEEM42N_RS35815 | -
4-Guanidinobutanoate amidinohydrolase | 4-Guanidinobutanoate + H2O ⇌ 4-Aminobutanoate + Urea | cytosol | - | WP_001180672.1 or SEEM42N_RS26690 | -
Adenosylmethionine Decarboxylase | S-Adenosyl-L-methionine + H+ → S-Adenosylmethioninamine + CO2 | cytosol | 4.1.1.50 | SEEM42N_RS45750 | -
allophanate hydrolase | Allophanate + H2O + 3 H+ → 2 CO2 + 2 Ammonium | cytosol | 3.5.1.54 | SEEM42N_RS29860 and SEEM42N_RS29855 | -
amidase | 4-Guanidinobutanamide + H2O → 4-Guanidinobutanoate + Ammonium | cytosol | 3.5.1.4 | SEEM42N_RS30495 | -
amidase | H2O + 2-Phenylacetamide → Ammonium + phenylacetate | cytosol | 3.5.1.4 | SEEM42N_RS30495 | -
amidase | Acetamide + H2O → Acetate + Ammonium | cytosol | 3.5.1.4 | SEEM42N_RS30495 | -
amidase | Acrylamide + H2O → acrylate + Ammonium | cytosol | 3.5.1.4 | SEEM42N_RS30495 | -
Arginine deiminase | L-arginine + H2O → L-citrulline + Ammonium | cytosol | 3.5.3.6 | (SEEM42N_RS43115 or WP_000410844.1) or (WP_000410844.1 or SEEM42N_RS43115) | -
arginine decarboxylase | L-arginine + H+ → agmatinium(2+) + CO2 | cytosol | 4.1.1.19 | SEEM42N_RS31785 or SEEM42N_RS27730 or (WP_001278580.1 or WP_000978689.1) | -
agmatinase | agmatinium(2+) + H2O → Putrescine + Urea | cytosol | 3.5.3.11 | WP_000105550.1 or SEEM42N_RS27725 | -
Spermidine:putrescine 4-aminobutyltransferase | Putrescine + Spermidine ⇌ trimethylenediaminium + Homospermidine | cytosol | - | SEEM42N_RS43785 or SEEM42N_RS35040 or WP_000197211.1 | -
Putrescine:putrescine 4-aminobutyltransferase (ammonia-forming) | 2 Putrescine ⇌ Homospermidine + Ammonium | cytosol | - | SEEM42N_RS35040 or SEEM42N_RS43785 or WP_000197211.1 | -
Putrescine Transaminase | 2-Oxoglutarate + Putrescine → 4-Aminobutanal + L-glutamate | cytosol | 2.6.1.29 | WP_000581214.1 or SEEM42N_RS26130 | -
Arginine racemase | L-arginine ⇌ D-arginine | cytosol | - | SEEM42N_RS24565 or SEEM42N_RS37700 | -
Arginine succinyltransferase | L-arginine + Succinyl-CoA → CoA + H+ + N2-Succinyl-L-arginine | cytosol | 2.3.1.109 | SEEM42N_RS40920 or WP_001263889.1 | -
Succinylarginine dihydrolase | 2 H2O + 2 H+ + N2-Succinyl-L-arginine → CO2 + 2 Ammonium + N2-Succinyl-L-ornithine | cytosol | 2.6.1.69 | (SEEM42N_RS40930 or WP_000123933.1) or (SEEM42N_RS43115 or WP_000410844.1) | -
Succinylornithine transaminase | 2-Oxoglutarate + N2-Succinyl-L-ornithine → L-glutamate + N2-Succinyl-L-glutamate 5-semialdehyde | cytosol | 2.6.1.81 | SEEM42N_RS40915 | -
Succinylglutamic semialdehyde dehydrogenase | H2O + NAD+ + N2-Succinyl-L-glutamate 5-semialdehyde → 2 H+ + NADH + N2-Succinyl-L-glutamate | cytosol | 1.2.1.71 | SEEM42N_RS40925 | -
Succinylglutamate desuccinylase | H2O + N2-Succinyl-L-glutamate → L-glutamate + Succinate | cytosol | 3.5.1.96 | (SEEM42N_RS40935 or WP_000368438.1) or (SEEM42N_RS40935 or WP_000368438.1) | -
Carbamate kinase | ATP + CO2 + Ammonium ⇌ ADP + Carbamoyl phosphate + 2 H+ | cytosol | 2.7.2.2 | WP_000855342.1 or SEEM42N_RS25980 or SEEM42N_RS43110 or WP_000428751.1 | -
N-acetylornithine carbamoyltransferase | N(2)-acetyl-L-ornithine + Carbamoyl phosphate → N-Acetyl-L-citrulline + phosphate | cytosol | 2.1.3.9 | WP_000098648.1 or SEEM42N_RS27715 or SEEM42N_RS35810 or WP_000087331.1 or WP_000593026.1 | -
Creatinine iminohydrolase | creatinine + H2O + H+ ⇌ N-Methylhydantoin + Ammonium | cytosol | - | WP_001176283.1 or SEEM42N_RS30815 | -
Diamine oxidase | 1,5-Diaminopentane + H2O + O2 → 5-Aminopentanal + Hydrogen peroxide + Ammonium | cytosol | - | WP_001094307.1 | -
L-Erythro-4-Hydroxyglutamate:2-Oxoglutarate Aminotransferase | 2-Oxoglutarate + erythro-4-hydroxy-L-glutamate(1-) → 4-hydroxy-2-oxoglutarate(2-) + L-glutamate | cytosol | 2.6.1.1 | WP_000462653.1 or SEEM42N_RS32975 | -
2-dehydro-3-deoxy-phosphogluconate aldolase | 4-hydroxy-2-oxoglutarate(2-) ⇌ glyoxylate + Pyruvate | cytosol | 4.1.2.14 | (SEEM42N_RS39195 and (SEEM42N_RS43020 or SEEM42N_RS37985 or SEEM42N_RS39195)) or (SEEM42N_RS39195 or SEEM42N_RS43020 or SEEM42N_RS37985) | -
gamma-glutamyl-gamma aminobutyric acid dehydrogenase | gamma-glutamyl-gamma-butyraldehyde + H2O + NADP+ ⇌ gamma-glutamyl-gamma aminobutyric acid + 2 H+ + NADPH | cytosol | 1.2.1.- | WP_000799940.1 or SEEM42N_RS44205 or WP_001289141.1 | -
Gamma-glutamyl-gamma aminobutyric acid dehydrogenase, NAD | gamma-glutamyl-gamma-butyraldehyde + H2O + NAD+ ⇌ gamma-glutamyl-gamma aminobutyric acid + 2 H+ + NADH | cytosol | 1.2.1.- | SEEM42N_RS44205 or WP_000799940.1 or WP_001289141.1 | -
S-Adenosyl-L-methionine:[myelin-basic-protein]-arginine N-omega methyltransferase | S-Adenosyl-L-methionine + [Myeline basic protein] L-arginine ⇌ S-Adenosyl-L-homocysteine + H+ + [Myeline basic protein] N(omega)-methyl-L-arginine | cytosol | - | WP_000095983.1 | -
N-Methylputrescine Hydrolase | H2O + N-methylputrescinium(2+) + O2 → 4-Methylaminobutanal + Hydrogen peroxide + Ammonium | cytosol | - | WP_001094307.1 | -
methylthioadenosine nucleosidase | 5-Methylthioadenosine + H2O → 5-Methylthio-D-ribose + Adenine | cytosol | 3.2.2.16 | SEEM42N_RS45960 and SEEM42N_RS45960 | -
L-ProlineNADP+ 5-oxidoreductase | NADP+ + L-proline ⇌ 1-Pyrroline-5-carboxylate + 2 H+ + NADPH | cytosol | 1.5.1.2 | WP_000412193.1 or SEEM42N_RS25275 | -
L-ProlineNAD+ 5-Oxidoreductase | NAD+ + L-proline → 1-Pyrroline-5-carboxylate + 2 H+ + NADH | cytosol | 1.5.1.2, 1.5.99.8 | WP_000412193.1 or SEEM42N_RS25275 | -
Proline Dehydrogenase | FAD + L-proline → 1-Pyrroline-5-carboxylate + FADH2 + H+ | cytosol | 1.5.-.-, 1.5.99.8 | SEEM42N_RS44920 | -
Proline dehydrogenase (trans-4-Hydroxy-L-proline) | trans-4-hydroxy-L-proline + FAD ⇌ L-1-Pyrroline-3-hydroxy-5-carboxylate + FADH2 + H+ | cytosol | 1.5.99.8 | SEEM42N_RS44920 | -
Glutathionylspermidine amidase | Glutathionylspermidine + H2O → Reduced glutathione + Spermidine | cytosol | 3.5.1.78 | SEEM42N_RS26530 | -
Glutathionylspermidine synthetase | ATP + Reduced glutathione + Spermidine → ADP + Glutathionylspermidine + H+ + phosphate | cytosol | 6.3.1.8 | SEEM42N_RS26530 or WP_000442833.1 | -
Spermidine acetyltransferase | Acetyl-CoA + Spermidine → N(1)-acetylspermidinium(2+) + CoA + H+ | cytosol | 2.3.1.57 | SEEM42N_RS30230 or WP_000199997.1 | -
Spermidine acetyltransferase (N8) | Acetyl-CoA + Spermidine → CoA + H+ + N(8)-acetylspermidinium(2+) | cytosol | 2.3.1.57, 2.6.1.29 | SEEM42N_RS30230 or WP_000199997.1 | -